AGORA2 Escherichia coli KTE170: Vitamin B6 metabolism
Organism: Escherichia coli KTE170
15 reactions and 19 genes.

1. Erythrose 4-phosphate dehydrogenase (E4PD), EC 1.2.1.72
   D-Erythrose 4-phosphate + H2O + NAD+ <=> 4-Phospho-D-erythronate + 2 H+ + NADH  (cytosol)
   Genes: 1182737.3.2183.peg

2. Erythronate 4-phosphate (4per) dehydrogenase (PERD), EC 1.1.1.290
   4-Phospho-D-erythronate + NAD+ <=> H+ + NADH + 2-Oxo-3-hydroxy-4-phosphobutanoate  (cytosol)
   Genes: 1182737.3.3292_3.peg

3. O-Phospho-4-hydroxy-L-threonine:2-oxoglutarate aminotransferase (OHPBAT), EC 2.6.1.52
   L-glutamate + 2-Oxo-3-hydroxy-4-phosphobutanoate <=> 2-Oxoglutarate + O-Phospho-4-hydroxy-L-threonine  (cytosol)
   Genes: 1182737.3.1613.peg

4. 4-Hydroxy-L-threonine synthase (4HTHRS), EC 4.2.3.1
   H2O + O-Phospho-4-hydroxy-L-threonine => 4-Hydroxy-L-threonine + phosphate  (cytosol)
   Genes: A31O_RS21990 or WP_000781055.1

5. NAD-dependent threonine 4-phosphate dehydrogenase (PHTHRDH), EC 1.1.1.262
   NAD+ + O-Phospho-4-hydroxy-L-threonine <=> 2-Amino-3-oxo-4-phosphonooxybutyrate + H+ + NADH  (cytosol)
   Genes: 1182737.3.647_6.peg

6. 4-hydroxythreonine-4-phosphate dehydrogenase (AMOPBHL), EC 1.1.1.262
   2-Amino-3-oxo-4-phosphonooxybutyrate + H+ => 3-Amino-2-oxopropyl phosphate + CO2  (cytosol)
   Genes: A31O_RS21760 or WP_000241280.1

7. pyridoxine 5-phosphate synthase (PDX5PSYN), EC 2.6.99.2
   3-Amino-2-oxopropyl phosphate + 1-deoxy-D-xylulose 5-phosphate => 2 H2O + H+ + Pyridoxine 5-phosphate + phosphate  (cytosol)
   Genes: 1182737.3.3520.peg

8. Pyridoxine 5-Phosphate Oxidase (PDX5PO), EC 1.4.3.5
   O2 + Pyridoxine 5-phosphate => Hydrogen peroxide + Pyridoxal 5-phosphate  (cytosol)
   Genes: 1182737.3.2446.peg

9. Pyridoxal 5-Phosphate Phosphatase (PYDXPP), EC 3.1.3.74
   H2O + Pyridoxal 5-phosphate => phosphate + Pyridoxal  (cytosol)
   Genes: 1182737.3.1459_16.peg

10. Pyridoxal Kinase (PYDXK), EC 2.7.1.35
   ATP + Pyridoxal => ADP + H+ + Pyridoxal 5-phosphate  (cytosol)
   Genes: 1182737.3.2444_11.peg or 1182737.3.3372_11.peg

11. pyridoxine 5-phosphate oxidase (anaerboic (PDX5PO2), EC 1.4.3.5
   NAD+ + Pyridoxine 5-phosphate => H+ + NADH + Pyridoxal 5-phosphate  (cytosol)

12. 4-(phosphonooxy)threonine:NAD oxidoreductase (POTOR)
   NAD+ + O-Phospho-4-hydroxy-L-threonine <=> 3-Amino-2-oxopropyl phosphate + CO2 + NADH  (cytosol)
   Genes: A31O_RS21760 or WP_000241280.1

13. Pyridoxamine Kinase (PYDAMK), EC 2.7.1.35
   ATP + Pyridoxamine => ADP + H+ + Pyridoxamine 5-phosphate  (cytosol)
   Genes: (A31O_RS13300 or A31O_RS08825 or WP_001302086.1) or (A31O_RS21995 or WP_000241652.1)

14. Pyridoxamine 5-Phosphate Oxidase (PYAM5POr), EC 1.4.3.5
   H2O + O2 + Pyridoxamine 5-phosphate => Hydrogen peroxide + Ammonium + Pyridoxal 5-phosphate  (cytosol)
   Genes: A31O_RS13290

15. Pyridoxine Kinase (PYDXNK), EC 2.7.1.35
   ATP + Pyridoxine => ADP + H+ + Pyridoxine 5-phosphate  (cytosol)
   Genes: (WP_001302086.1 or A31O_RS13300 or A31O_RS08825) or (A31O_RS21995 or WP_000241652.1)

Genes: A31O_RS21990, WP_000781055.1, A31O_RS21760, WP_000241280.1, 1182737.3.2183.peg, 1182737.3.1613.peg, 1182737.3.2446.peg, 1182737.3.3520.peg, 1182737.3.3292_3.peg, 1182737.3.647_6.peg, A31O_RS13290, A31O_RS13300, A31O_RS08825, WP_001302086.1, A31O_RS21995, WP_000241652.1, 1182737.3.2444_11.peg, 1182737.3.3372_11.peg, 1182737.3.1459_16.peg